One subsystem of AGORA2 Escherichia coli D9, a genome-scale metabolic model of Escherichia coli D9, version 2.01: 127 reactions and 10 genes.

1. 2-methylpropionyl-ACPmalonyl-[acyl-carrier-protein] C-acyltransferase (decarboxylating), EC 2.3.1.41
   2-methylpropionyl-ACP,isobutyryl-ACP + H+ + Malonyl-[acyl-carrier protein] → 4-methyl-3-oxo-pentanoyl-ACP + acyl carrier protein + CO2  (cytosol)
   Genes: SSJG_RS14830 and SSJG_RS14850

2. 4-methyl-3-oxo-pentanoyl-ACPNADP+ oxidoreductase, EC 1.1.1.100
   4-methyl-3-oxo-pentanoyl-ACP + H+ + NADPH ⇌ 4-methyl-3-hydroxy-pentanoyl-ACP + NADP+  (cytosol)
   Genes: SSJG_RS09080 or SSJG_RS14840

3. 3-methylbutanoyl-ACPmalonyl-[acyl-carrier-protein] C-acyltransferase (decarboxylating), EC 2.3.1.41
   3-methylbutanoyl-ACP,isovaleryl-ACP + H+ + Malonyl-[acyl-carrier protein] → 5-methyl-3-oxo-hexanoyl-ACP + acyl carrier protein + CO2  (cytosol)
   Genes: SSJG_RS14850 and SSJG_RS14830

4. 5-methyl-3-oxo-hexanoyl-ACPNADP+ oxidoreductase, EC 1.1.1.100
   5-methyl-3-oxo-hexanoyl-ACP + H+ + NADPH ⇌ 5-methyl-3-hydroxy-hexanoyl-ACP + NADP+  (cytosol)
   Genes: SSJG_RS14840 or SSJG_RS09080

5. 5-methyl-3-hydroxy-hexanoyl-ACP hydro-lyase, EC 4.2.1.59
   5-methyl-3-hydroxy-hexanoyl-ACP → 5-methyl-trans-hex-2-enoyl-ACP + H2O  (cytosol)

6. 5-methyl-trans-hex-2-enoyl-ACPNAD+ oxidoreductase (A-specific), EC 1.3.1.9
   5-methyl-trans-hex-2-enoyl-ACP + H+ + NADH → 5-methyl-hexanoyl-ACP + NAD+  (cytosol)
   Genes: SSJG_RS15755

7. 5-methyl-hexanoyl-ACPmalonyl-[acyl-carrier-protein] C-acyltransferase (decarboxylating), EC 2.3.1.41
   5-methyl-hexanoyl-ACP + H+ + Malonyl-[acyl-carrier protein] → 7-methyl-3-oxo-octanoyl-ACP + acyl carrier protein + CO2  (cytosol)
   Genes: SSJG_RS14830 and SSJG_RS14850

8. 7-methyl-3-oxo-octanoyl-ACPNADP+ oxidoreductase, EC 1.1.1.100
   7-methyl-3-oxo-octanoyl-ACP + H+ + NADPH ⇌ 7-methyl-3-hydroxy-octanoyl-ACP + NADP+  (cytosol)
   Genes: SSJG_RS14840 or SSJG_RS09080

9. 7-methyl-3-hydroxy-octanoyl-ACP hydro-lyase, EC 4.2.1.59
   7-methyl-3-hydroxy-octanoyl-ACP → 7-methyl-trans-oct-2-enoyl-ACP + H2O  (cytosol)

10. 7-methyl-trans-oct-2-enoyl-ACPNAD+ oxidoreductase (A-specific), EC 1.3.1.9
   7-methyl-trans-oct-2-enoyl-ACP + H+ + NADH → 7-methyl-octanoyl-ACP + NAD+  (cytosol)
   Genes: SSJG_RS15755

11. 7-methyl-octanoyl-ACPmalonyl-[acyl-carrier-protein] C-acyltransferase (decarboxylating), EC 2.3.1.41
   7-methyl-octanoyl-ACP + H+ + Malonyl-[acyl-carrier protein] → 9-methyl-3-oxo-decanoyl-ACP + acyl carrier protein + CO2  (cytosol)
   Genes: SSJG_RS14830 and SSJG_RS14850

12. 9-methyl-3-oxo-decanoyl-ACPNADP+ oxidoreductase, EC 1.1.1.100
   9-methyl-3-oxo-decanoyl-ACP + H+ + NADPH ⇌ 9-methyl-3-hydroxy-decanoyl-ACP + NADP+  (cytosol)
   Genes: SSJG_RS09080 or SSJG_RS14840

13. 9-methyl-3-hydroxy-decanoyl-ACP hydro-lyase, EC 4.2.1.59
   9-methyl-3-hydroxy-decanoyl-ACP → 9-methyl-trans-dec-2-enoyl-ACP + H2O  (cytosol)

14. 9-methyl-trans-dec-2-enoyl-ACPNAD+ oxidoreductase (A-specific), EC 1.3.1.9
   9-methyl-trans-dec-2-enoyl-ACP + H+ + NADH → 9-methyl-decanoyl-ACP + NAD+  (cytosol)
   Genes: SSJG_RS15755

15. 9-methyl-decanoyl-ACPmalonyl-[acyl-carrier-protein] C-acyltransferase (decarboxylating), EC 2.3.1.41
   9-methyl-decanoyl-ACP + H+ + Malonyl-[acyl-carrier protein] → 11-methyl-3-oxo-dodecanoyl-ACP + acyl carrier protein + CO2  (cytosol)
   Genes: SSJG_RS14830 and SSJG_RS14850

16. 11-methyl-3-oxo-dodecanoyl-ACPNADP+ oxidoreductase, EC 1.1.1.100
   11-methyl-3-oxo-dodecanoyl-ACP + H+ + NADPH ⇌ 11-methyl-3-hydroxy-dodecanoyl-ACP + NADP+  (cytosol)
   Genes: SSJG_RS09080 or SSJG_RS14840

17. 11-methyl-3-hydroxy-dodecanoyl-ACP hydro-lyase, EC 4.2.1.59
   11-methyl-3-hydroxy-dodecanoyl-ACP → 11-methyl-trans-dodec-2-enoyl-ACP + H2O  (cytosol)

18. 11-methyl-trans-dodec-2-enoyl-ACPNAD+ oxidoreductase (A-specific), EC 1.3.1.9
   11-methyl-trans-dodec-2-enoyl-ACP + H+ + NADH → 11-methyl-dodecanoyl-ACP + NAD+  (cytosol)
   Genes: SSJG_RS15755

19. 11-methyl-dodecanoyl-ACPmalonyl-[acyl-carrier-protein] C-acyltransferase (decarboxylating), EC 2.3.1.41
   11-methyl-dodecanoyl-ACP + H+ + Malonyl-[acyl-carrier protein] → 13-methyl-3-oxo-tetra-decanoyl-ACP + acyl carrier protein + CO2  (cytosol)
   Genes: SSJG_RS14830 and SSJG_RS14850

20. 13-methyl-3-oxo-tetra-decanoyl-ACPNADP+ oxidoreductase, EC 1.1.1.100
   13-methyl-3-oxo-tetra-decanoyl-ACP + H+ + NADPH ⇌ 13-methyl-3-hydroxy-tetra-decanoyl-ACP + NADP+  (cytosol)
   Genes: SSJG_RS14840 or SSJG_RS09080

21. 13-methyl-3-hydroxy-tetra-decanoyl-ACP hydro-lyase, EC 4.2.1.59
   13-methyl-3-hydroxy-tetra-decanoyl-ACP → 13-methyl-trans-tetra-dec-2-enoyl-ACP + H2O  (cytosol)

22. 13-methyl-trans-tetra-dec-2-enoyl-ACPNAD+ oxidoreductase (A-specific), EC 1.3.1.9
   13-methyl-trans-tetra-dec-2-enoyl-ACP + H+ + NADH → 13-methyl-tetra-decanoyl-ACP + NAD+  (cytosol)
   Genes: SSJG_RS15755

23. 13-methyl-tetra-decanoyl-ACPmalonyl-[acyl-carrier-protein] C-acyltransferase (decarboxylating), EC 2.3.1.41
   13-methyl-tetra-decanoyl-ACP + H+ + Malonyl-[acyl-carrier protein] → 15-methyl-3-oxo-hexa-decanoyl-ACP + acyl carrier protein + CO2  (cytosol)
   Genes: SSJG_RS14850 and SSJG_RS14830

24. 15-methyl-3-oxo-hexa-decanoyl-ACPNADP+ oxidoreductase, EC 1.1.1.100
   15-methyl-3-oxo-hexa-decanoyl-ACP + H+ + NADPH ⇌ 15-methyl-3-hydroxy-hexa-decanoyl-ACP + NADP+  (cytosol)
   Genes: SSJG_RS14840 or SSJG_RS09080

25. 15-methyl-3-hydroxy-hexa-decanoyl-ACP hydro-lyase, EC 4.2.1.59
   15-methyl-3-hydroxy-hexa-decanoyl-ACP → 15-methyl-trans-hexa-dec-2-enoyl-ACP + H2O  (cytosol)

26. 15-methyl-trans-hexa-dec-2-enoyl-ACPNAD+ oxidoreductase (A-specific), EC 1.3.1.9
   15-methyl-trans-hexa-dec-2-enoyl-ACP + H+ + NADH → 15-methyl-hexa-decanoyl-ACP + NAD+  (cytosol)
   Genes: SSJG_RS15755

27. 4-methyl-3-oxo-hexanoyl-ACPmalonyl-[acyl-carrier-protein] C-acyltransferase (decarboxylating), EC 2.3.1.41
   2-methylbutanoyl-ACP,2-methylbutyryl-ACP + H+ + Malonyl-[acyl-carrier protein] → 4-methyl-3-oxo-hexanoyl-ACP + acyl carrier protein + CO2  (cytosol)
   Genes: SSJG_RS14830 and SSJG_RS14850

28. 4-methyl-3-oxo-hexanoyl-ACPNADP+ oxidoreductase, EC 1.1.1.100
   4-methyl-3-oxo-hexanoyl-ACP + H+ + NADPH ⇌ 4-methyl-3-hydroxy-hexanoyl-ACP + NADP+  (cytosol)
   Genes: SSJG_RS14840 or SSJG_RS09080

29. 4-methyl-3-hydroxy-hexanoyl-ACP hydro-lyase, EC 4.2.1.59
   4-methyl-3-hydroxy-hexanoyl-ACP → 4-methyl-trans-hex-2-enoyl-ACP + H2O  (cytosol)

30. 4-methyl-trans-hex-2-enoyl-ACPNAD+ oxidoreductase (A-specific), EC 1.3.1.9
   4-methyl-trans-hex-2-enoyl-ACP + H+ + NADH → 4-methyl-hexanoyl-ACP + NAD+  (cytosol)
   Genes: SSJG_RS15755

31. 4-methyl-hexanoyl-ACPmalonyl-[acyl-carrier-protein] C-acyltransferase (decarboxylating), EC 2.3.1.41
   4-methyl-hexanoyl-ACP + H+ + Malonyl-[acyl-carrier protein] → 6-methyl-3-oxo-octanoyl-ACP + acyl carrier protein + CO2  (cytosol)
   Genes: SSJG_RS14850 and SSJG_RS14830

32. 6-methyl-3-oxo-octanoyl-ACPNADP+ oxidoreductase, EC 1.1.1.100
   6-methyl-3-oxo-octanoyl-ACP + H+ + NADPH ⇌ 6-methyl-3-hydroxy-octanoyl-ACP + NADP+  (cytosol)
   Genes: SSJG_RS14840 or SSJG_RS09080

33. 6-methyl-3-hydroxy-octanoyl-ACP hydro-lyase, EC 4.2.1.59
   6-methyl-3-hydroxy-octanoyl-ACP → 6-methyl-trans-oct-2-enoyl-ACP + H2O  (cytosol)

34. 6-methyl-trans-oct-2-enoyl-ACPNAD+ oxidoreductase (A-specific), EC 1.3.1.9
   6-methyl-trans-oct-2-enoyl-ACP + H+ + NADH → 6-methyl-octanoyl-ACP + NAD+  (cytosol)
   Genes: SSJG_RS15755

35. 6-methyl-octanoyl-ACPmalonyl-[acyl-carrier-protein] C-acyltransferase (decarboxylating), EC 2.3.1.41
   6-methyl-octanoyl-ACP + H+ + Malonyl-[acyl-carrier protein] → 8-methyl-3-oxo-decanoyl-ACP + acyl carrier protein + CO2  (cytosol)
   Genes: SSJG_RS14850 and SSJG_RS14830

36. 8-methyl-3-oxo-decanoyl-ACPNADP+ oxidoreductase, EC 1.1.1.100
   8-methyl-3-oxo-decanoyl-ACP + H+ + NADPH ⇌ 8-methyl-3-hydroxy-decanoyl-ACP + NADP+  (cytosol)
   Genes: SSJG_RS14840 or SSJG_RS09080

37. 8-methyl-3-hydroxy-decanoyl-ACP hydro-lyase, EC 4.2.1.59
   8-methyl-3-hydroxy-decanoyl-ACP → 8-methyl-trans-dec-2-enoyl-ACP + H2O  (cytosol)

38. 8-methyl-trans-dec-2-enoyl-ACPNAD+ oxidoreductase (A-specific), EC 1.3.1.9
   8-methyl-trans-dec-2-enoyl-ACP + H+ + NADH → 8-methyl-decanoyl-ACP + NAD+  (cytosol)
   Genes: SSJG_RS15755

39. 8-methyl-decanoyl-ACPmalonyl-[acyl-carrier-protein] C-acyltransferase (decarboxylating), EC 2.3.1.41
   8-methyl-decanoyl-ACP + H+ + Malonyl-[acyl-carrier protein] → 10-methyl-3-oxo-dodecanoyl-ACP + acyl carrier protein + CO2  (cytosol)
   Genes: SSJG_RS14830 and SSJG_RS14850

40. 10-methyl-3-oxo-dodecanoyl-ACPNADP+ oxidoreductase, EC 1.1.1.100
   10-methyl-3-oxo-dodecanoyl-ACP + H+ + NADPH ⇌ 10-methyl-3-hydroxy-dodecanoyl-ACP + NADP+  (cytosol)
   Genes: SSJG_RS14840 or SSJG_RS09080

41. 10-methyl-3-hydroxy-dodecanoyl-ACP hydro-lyase, EC 4.2.1.59
   10-methyl-3-hydroxy-dodecanoyl-ACP → 10-methyl-trans-dodec-2-enoyl-ACP + H2O  (cytosol)

42. 10-methyl-trans-dodec-2-enoyl-ACPNAD+ oxidoreductase (A-specific), EC 1.3.1.9
   10-methyl-trans-dodec-2-enoyl-ACP + H+ + NADH → 10-methyl-dodecanoyl-ACP + NAD+  (cytosol)
   Genes: SSJG_RS15755

43. 10-methyl-dodecanoyl-ACPmalonyl-[acyl-carrier-protein] C-acyltransferase (decarboxylating), EC 2.3.1.41
   10-methyl-dodecanoyl-ACP + H+ + Malonyl-[acyl-carrier protein] → 12-methyl-3-oxo-tetra-decanoyl-ACP + acyl carrier protein + CO2  (cytosol)
   Genes: SSJG_RS14850 and SSJG_RS14830

44. 12-methyl-3-oxo-tetra-decanoyl-ACPNADP+ oxidoreductase, EC 1.1.1.100
   12-methyl-3-oxo-tetra-decanoyl-ACP + H+ + NADPH ⇌ 12-methyl-3-hydroxy-tetra-decanoyl-ACP + NADP+  (cytosol)
   Genes: SSJG_RS14840 or SSJG_RS09080

45. 12-methyl-3-hydroxy-tetra-decanoyl-ACP hydro-lyase, EC 4.2.1.59
   12-methyl-3-hydroxy-tetra-decanoyl-ACP → 12-methyl-trans-tetra-dec-2-enoyl-ACP + H2O  (cytosol)

46. 12-methyl-trans-tetra-dec-2-enoyl-ACPNAD+ oxidoreductase (A-specific), EC 1.3.1.9
   12-methyl-trans-tetra-dec-2-enoyl-ACP + H+ + NADH → 12-methyl-tetra-decanoyl-ACP + NAD+  (cytosol)
   Genes: SSJG_RS15755

47. 12-methyl-tetra-decanoyl-ACPmalonyl-[acyl-carrier-protein] C-acyltransferase (decarboxylating), EC 2.3.1.41
   12-methyl-tetra-decanoyl-ACP + H+ + Malonyl-[acyl-carrier protein] → 14-methyl-3-oxo-hexa-decanoyl-ACP + acyl carrier protein + CO2  (cytosol)
   Genes: SSJG_RS14830 and SSJG_RS14850

48. 14-methyl-3-oxo-hexa-decanoyl-ACPNADP+ oxidoreductase, EC 1.1.1.100
   14-methyl-3-oxo-hexa-decanoyl-ACP + H+ + NADPH ⇌ 14-methyl-3-hydroxy-hexa-decanoyl-ACP + NADP+  (cytosol)
   Genes: SSJG_RS14840 or SSJG_RS09080

49. 14-methyl-3-hydroxy-hexa-decanoyl-ACP hydro-lyase, EC 4.2.1.59
   14-methyl-3-hydroxy-hexa-decanoyl-ACP → 14-methyl-trans-hexa-dec-2-enoyl-ACP + H2O  (cytosol)

50. 14-methyl-trans-hexa-dec-2-enoyl-ACPNAD+ oxidoreductase (A-specific), EC 1.3.1.9
   14-methyl-trans-hexa-dec-2-enoyl-ACP + H+ + NADH → 14-methyl-hexa-decanoyl-ACP + NAD+  (cytosol)
   Genes: SSJG_RS15755

51. 10-methyl-trans-undec-2-enoyl-ACPNAD+ oxidoreductase (A-specific), EC 1.3.1.9
   10-methyl-trans-undec-2-enoyl-ACP + H+ + NADH → 10-methyl-undecanoyl-ACP + NAD+  (cytosol)
   Genes: SSJG_RS15755

52. 10-methyl-undecanoyl-ACPmalonyl-[acyl-carrier-protein] C-acyltransferase (decarboxylating), EC 2.3.1.41
   10-methyl-undecanoyl-ACP + H+ + Malonyl-[acyl-carrier protein] → 12-methyl-3-oxo-tridecanoyl-ACP + acyl carrier protein + CO2  (cytosol)
   Genes: SSJG_RS14850 and SSJG_RS14830

53. 12-methyl-3-oxo-tridecanoyl-ACPNADP+ oxidoreductase, EC 1.1.1.100
   12-methyl-3-oxo-tridecanoyl-ACP + H+ + NADPH ⇌ 12-methyl-3-hydroxy-tridecanoyl-ACP + NADP+  (cytosol)
   Genes: SSJG_RS09080 or SSJG_RS14840

54. 12-methyl-trans-tridec-2-enoyl-ACPNAD+ oxidoreductase (A-specific), EC 1.3.1.9
   12-methyl-trans-tridec-2-enoyl-ACP + H+ + NADH → 12-methyl-tridecanoyl-ACP + NAD+  (cytosol)
   Genes: SSJG_RS15755

55. 12-methyl-tridecanoyl-ACPmalonyl-[acyl-carrier-protein] C-acyltransferase (decarboxylating), EC 2.3.1.41
   12-methyl-tridecanoyl-ACP + H+ + Malonyl-[acyl-carrier protein] → 14-methyl-3-oxo-pentadecanoyl-ACP + acyl carrier protein + CO2  (cytosol)
   Genes: SSJG_RS14850 and SSJG_RS14830

56. 14-methyl-3-oxo-pentadecanoyl-ACPNADP+ oxidoreductase, EC 1.1.1.100
   14-methyl-3-oxo-pentadecanoyl-ACP + H+ + NADPH ⇌ 14-methyl-3-hydroxy-pentadecanoyl-ACP + NADP+  (cytosol)
   Genes: SSJG_RS14840 or SSJG_RS09080

57. 14-methyl-trans-pentadec-2-enoyl-ACPNAD+ oxidoreductase (A-specific), EC 1.3.1.9
   14-methyl-trans-pentadec-2-enoyl-ACP + H+ + NADH → 14-methyl-pentadecanoyl-ACP + NAD+  (cytosol)
   Genes: SSJG_RS15755

58. 4-methyl-trans-pent-2-enoyl-ACPNAD+ oxidoreductase (A-specific), EC 1.3.1.9
   4-methyl-trans-pent-2-enoyl-ACP + H+ + NADH → 4-methyl-pentanoyl-ACP + NAD+  (cytosol)
   Genes: SSJG_RS15755

59. 4-methyl-pentanoyl-ACPmalonyl-[acyl-carrier-protein] C-acyltransferase (decarboxylating), EC 2.3.1.41
   4-methyl-pentanoyl-ACP + H+ + Malonyl-[acyl-carrier protein] → 6-methyl-3-oxo-heptanoyl-ACP + acyl carrier protein + CO2  (cytosol)
   Genes: SSJG_RS14850 and SSJG_RS14830

60. 6-methyl-3-oxo-heptanoyl-ACPNADP+ oxidoreductase, EC 1.1.1.100
   6-methyl-3-oxo-heptanoyl-ACP + H+ + NADPH ⇌ 6-methyl-3-hydroxy-heptanoyl-ACP + NADP+  (cytosol)
   Genes: SSJG_RS14840 or SSJG_RS09080

61. 6-methyl-trans-hept-2-enoyl-ACPNAD+ oxidoreductase (A-specific), EC 1.3.1.9
   6-methyl-trans-hept-2-enoyl-ACP + H+ + NADH → 6-methyl-heptanoyl-ACP + NAD+  (cytosol)
   Genes: SSJG_RS15755

62. 6-methyl-heptanoyl-ACPmalonyl-[acyl-carrier-protein] C-acyltransferase (decarboxylating), EC 2.3.1.41
   6-methyl-heptanoyl-ACP + H+ + Malonyl-[acyl-carrier protein] → 8-methyl-3-oxo-nonanoyl-ACP + acyl carrier protein + CO2  (cytosol)
   Genes: SSJG_RS14850 and SSJG_RS14830

63. 8-methyl-3-oxo-nonanoyl-ACPNADP+ oxidoreductase, EC 1.1.1.100
   8-methyl-3-oxo-nonanoyl-ACP + H+ + NADPH ⇌ 8-methyl-3-hydroxy-nonanoyl-ACP + NADP+  (cytosol)
   Genes: SSJG_RS09080 or SSJG_RS14840

64. 8-methyl-trans-non-2-enoyl-ACPNAD+ oxidoreductase (A-specific), EC 1.3.1.9
   8-methyl-trans-non-2-enoyl-ACP + H+ + NADH → 8-methyl-nonanoyl-ACP + NAD+  (cytosol)
   Genes: SSJG_RS15755

65. 8-methyl-nonanoyl-ACPmalonyl-[acyl-carrier-protein] C-acyltransferase (decarboxylating), EC 2.3.1.41
   8-methyl-nonanoyl-ACP + H+ + Malonyl-[acyl-carrier protein] → 10-methyl-3-oxo-undecanoyl-ACP + acyl carrier protein + CO2  (cytosol)
   Genes: SSJG_RS14850 and SSJG_RS14830

66. 10-methyl-3-oxo-undecanoyl-ACPNADP+ oxidoreductase, EC 1.1.1.100
   10-methyl-3-oxo-undecanoyl-ACP + H+ + NADPH ⇌ 10-methyl-3-hydroxy-undecanoyl-ACP + NADP+  (cytosol)
   Genes: SSJG_RS09080 or SSJG_RS14840

67. 3-hydroxyacyl-CoA dehydratase (3-hydroxyisobutyryl-CoA), EC 4.2.1.17
   2-Methylprop-2-enoyl-CoA + H2O → (S)-3-Hydroxyisobutyryl-CoA  (cytosol)
   Genes: SSJG_RS01520 or SSJG_RS20445

68. 3-hydroxyacyl-CoA ((R)-3-hydroxybutanoyl-CoA), EC 4.2.1.55
   (R)-3-hydroxybutanoyl-CoA(4-) ⇌ crotonoyl-CoA(4-) + H2O  (cytosol)
   Genes: SSJG_RS09090

69. 3-hydroxyacyl-CoA dehydratase (3-hydroxybutanoyl-CoA), EC 4.2.1.17
   (S)-3-hydroxybutanoyl-CoA(4-) ⇌ crotonoyl-CoA(4-) + H2O  (cytosol)
   Genes: SSJG_RS01520 or SSJG_RS20445

70. 2-Methylprop-2-enoyl-CoA (2-Methylbut-2-enoyl-CoA), EC 4.2.1.17
   2-methylcrotonoyl-CoA(4-) + H2O ⇌ (2S,3S)-3-hydroxy-2-methylbutanoyl-CoA(4-)  (cytosol)
   Genes: SSJG_RS01520 or SSJG_RS20445

71. 3-hydroxyacyl-CoA dehydrogenase (2-Methylacetoacetyl-CoA), EC 1.1.1.35
   (2S,3S)-3-hydroxy-2-methylbutanoyl-CoA(4-) + NAD+ ⇌ 2-methylacetoacetyl-CoA(4-) + H+ + NADH  (cytosol)
   Genes: unknown gene and (SSJG_RS20445 or SSJG_RS01520)

72. Fatty-Acid- Coenzyme A Ligase (Tetradecanoate), EC 6.2.1.3
   ATP + CoA + tetradecanoate (n-C14:0) → AMP + Diphosphate + Tetradecanoyl-CoA (n-C14:0CoA)  (cytosol)
   Genes: SSJG_RS17915

73. C160 Fatty Acid Activation, EC 6.2.1.3
   ATP + CoA + Hexadecanoate (n-C16:0) → AMP + Palmitoyl-CoA (n-C16:0CoA) + Diphosphate  (cytosol)
   Genes: SSJG_RS17915

74. Fatty-Acid- Coenzyme A Ligase (Hexadecenoate)
   ATP + CoA + Hexadecenoate (n-C16:1) ⇌ AMP + Hexadecenoyl-CoA (n-C16:1CoA) + Diphosphate  (cytosol)
   Genes: SSJG_RS17915

75. C180 Fatty Acid Activation, EC 6.2.1.3
   ATP + CoA + octadecanoate (n-C18:0) → AMP + Diphosphate + Stearoyl-CoA (n-C18:0CoA)  (cytosol)
   Genes: SSJG_RS17915

76. C181 Fatty Acid Activation, EC 6.2.1.3
   ATP + CoA + octadecenoate (n-C18:1) → AMP + Octadecenoyl-CoA (n-C18:1CoA) + Diphosphate  (cytosol)
   Genes: SSJG_RS17915

77. fatty-acid--CoA ligase (ANTEISO15), EC 6.2.1.3
   ATP + CoA + Fatty acid (Anteiso-C15:0) ⇌ fa4coa,Anteiso-C15:0 CoA Anteisopentadecanoyl-CoA + AMP + Diphosphate  (cytosol)
   Genes: SSJG_RS17915

78. fatty-acid--CoA ligase (ANTEISO17), EC 6.2.1.3
   ATP + CoA + Fatty acid (Anteiso-C17:0) ⇌ fa12coa,Anteiso-C17:0 CoA Anteisoheptadecanoyl-CoA + AMP + Diphosphate  (cytosol)
   Genes: SSJG_RS17915

79. fatty-acid--CoA ligase (ISO14), EC 6.2.1.3
   ATP + CoA + Fatty acid (Iso-C14:0) ⇌ AMP + fa1coa,Iso-C14:0 CoA Isotetradecanoyl-CoA + Diphosphate  (cytosol)
   Genes: SSJG_RS17915

80. fatty-acid--CoA ligase (ISO15), EC 6.2.1.3
   ATP + CoA + Fatty acid (Iso-C15:0) ⇌ AMP + fa3coa,Iso-C15:0 CoA Isopentadecanoyl-CoA + Diphosphate  (cytosol)
   Genes: SSJG_RS17915

81. fatty-acid--CoA ligase (ISO16), EC 6.2.1.3
   ATP + CoA + Fatty acid (iso-C16:0) ⇌ AMP + fa6coa,Iso-C16:0 CoA Isohexadecanoyl-CoA + Diphosphate  (cytosol)
   Genes: SSJG_RS17915

82. fatty-acid--CoA ligase (ISO17), EC 6.2.1.3
   ATP + CoA + Fatty acid (Iso-C17:0) ⇌ AMP + fa11coa, Iso-C17:0 CoA Isoheptadecanoyl-CoA + Diphosphate  (cytosol)
   Genes: SSJG_RS17915

83. 3-hydroxyacyl-CoA dehydrogenase (acetoacetyl-CoA), EC 1.1.1.35
   Acetoacetyl-CoA + H+ + NADH ⇌ (S)-3-hydroxybutanoyl-CoA(4-) + NAD+  (cytosol)
   Genes: (SSJG_RS01520 or SSJG_RS20445) and unknown gene

84. 3-hydroxyacyl-CoA dehydrogenase (3-oxohexanoyl-CoA), EC 1.1.1.35
   3-Oxohexanoyl-CoA + H+ + NADH ⇌ (S)-3-Hydroxyhexanoyl-CoA + NAD+  (cytosol)
   Genes: unknown gene and (SSJG_RS20445 or SSJG_RS01520)

85. 3-hydroxyacyl-CoA dehydrogenase (3-oxooctanoyl-CoA), EC 1.1.1.35
   3-Oxooctanoyl-CoA + H+ + NADH ⇌ (S)-3-Hydroxyoctanoyl-CoA + NAD+  (cytosol)
   Genes: unknown gene and (SSJG_RS20445 or SSJG_RS01520)

86. 3-hydroxyacyl-CoA dehydratase (3-hydroxyoctanoyl-CoA), EC 4.2.1.17
   (S)-3-Hydroxyoctanoyl-CoA ⇌ H2O + trans-Oct-2-enoyl-CoA  (cytosol)
   Genes: SSJG_RS01520 or SSJG_RS20445

87. 3-hydroxyacyl-CoA dehydrogenase (3-oxodecanoyl-CoA), EC 1.1.1.35
   3-Oxodecanoyl-CoA + H+ + NADH ⇌ (S)-3-Hydroxydecanoyl-CoA + NAD+  (cytosol)
   Genes: (SSJG_RS20445 or SSJG_RS01520) and unknown gene

88. 3-hydroxyacyl-CoA dehydratase (3-hydroxydecanoyl-CoA), EC 4.2.1.17
   (S)-3-Hydroxydecanoyl-CoA ⇌ trans-Dec-2-enoyl-CoA + H2O  (cytosol)
   Genes: SSJG_RS20445 or SSJG_RS01520

89. 3-hydroxyacyl-CoA dehydrogenase (3-oxododecanoyl-CoA), EC 1.1.1.35
   3-Oxododecanoyl-CoA + H+ + NADH ⇌ (S)-3-Hydroxydodecanoyl-CoA + NAD+  (cytosol)
   Genes: unknown gene and (SSJG_RS01520 or SSJG_RS20445)

90. 3-hydroxyacyl-CoA dehydratase (3-hydroxydodecanoyl-CoA), EC 4.2.1.17
   (S)-3-Hydroxydodecanoyl-CoA ⇌ trans-Dodec-2-enoyl-CoA + H2O  (cytosol)
   Genes: SSJG_RS20445 or SSJG_RS01520

91. 3-hydroxyacyl-CoA dehydrogenase (3-oxotetradecanoyl-CoA), EC 1.1.1.35
   3-Oxotetradecanoyl-CoA + H+ + NADH ⇌ (S)-3-Hydroxytetradecanoyl-CoA + NAD+  (cytosol)
   Genes: (SSJG_RS01520 or SSJG_RS20445) and unknown gene

92. 3-hydroxyacyl-CoA dehydratase (3-hydroxytetradecanoyl-CoA), EC 4.2.1.17
   (S)-3-Hydroxytetradecanoyl-CoA ⇌ H2O + trans-Tetradec-2-enoyl-CoA  (cytosol)
   Genes: SSJG_RS20445 or SSJG_RS01520

93. 3-hydroxyacyl-CoA dehydrogenase (3-oxohexadecanoyl-CoA), EC 1.1.1.35
   3-oxopalmitoyl-CoA(4-) + H+ + NADH ⇌ (S)-3-Hydroxyhexadecanoyl-CoA + NAD+  (cytosol)
   Genes: unknown gene and (SSJG_RS20445 or SSJG_RS01520)

94. 3-hydroxyacyl-CoA dehydratase (3-hydroxyhexadecanoyl-CoA), EC 4.2.1.17
   (S)-3-Hydroxyhexadecanoyl-CoA ⇌ H2O + trans-Hexadec-2-enoyl-CoA  (cytosol)
   Genes: SSJG_RS20445 or SSJG_RS01520

95. 3-hydroxyadipyl-CoA dehydrogenase (NADH), EC 1.1.1.35
   (3S)-3-Hydroxyadipyl-CoA + NAD+ → H+ + NADH + 3-Oxoadipyl-CoA  (cytosol)
   Genes: (SSJG_RS01520 or SSJG_RS20445) and unknown gene

96. beta-ketoacyl-ACP synthase, EC 2.3.1.41
   Acetyl-ACP + H+ + Malonyl-[acyl-carrier protein] → acyl carrier protein + Acetoacetyl-ACP + CO2  (cytosol)
   Genes: (SSJG_RS14830 and SSJG_RS14850) or SSJG_RS20365

97. 3-oxoacyl-[acyl-carrier-protein] reductase (n-C4:0), EC 1.1.1.100
   Acetoacetyl-ACP + H+ + NADPH ⇌ (3R)-3-Hydroxyacyl-[acyl-carrier protein] + NADP+  (cytosol)
   Genes: SSJG_RS09080 or SSJG_RS14840

98. 3-hydroxyacyl-[acyl-carrier-protein] dehydratase (n-C4:0), EC 4.2.1.59
   (3R)-3-Hydroxyacyl-[acyl-carrier protein] → But-2-enoyl-[acyl-carrier protein] + H2O  (cytosol)

99. enoyl-[acyl-carrier-protein] reductase (NADH) (n-C4:0), EC 1.3.1.9
   But-2-enoyl-[acyl-carrier protein] + H+ + NADH → Butyryl-ACP (n-C4:0ACP) + NAD+  (cytosol)
   Genes: SSJG_RS15755

100. 3-oxoacyl-[acyl-carrier-protein] synthase (n-C6:0), EC 2.3.1.41
   Butyryl-ACP (n-C4:0ACP) + H+ + Malonyl-[acyl-carrier protein] → 3-Oxohexanoyl-[acyl-carrier protein] + acyl carrier protein + CO2  (cytosol)
   Genes: (SSJG_RS14850 and SSJG_RS14830) or SSJG_RS20365

101. 3-oxoacyl-[acyl-carrier-protein] reductase (n-C6:0), EC 1.1.1.100
   3-Oxohexanoyl-[acyl-carrier protein] + H+ + NADPH ⇌ (R)-3-Hydroxyhexanoyl-[acyl-carrier protein] + NADP+  (cytosol)
   Genes: SSJG_RS09080 or SSJG_RS14840

102. 3-hydroxyacyl-[acyl-carrier-protein] dehydratase (n-C6:0), EC 4.2.1.59
   (R)-3-Hydroxyhexanoyl-[acyl-carrier protein] → H2O + trans-Hex-2-enoyl-[acyl-carrier protein]  (cytosol)

103. enoyl-[acyl-carrier-protein] reductase (NADH) (n-C6:0), EC 1.3.1.9
   H+ + NADH + trans-Hex-2-enoyl-[acyl-carrier protein] → Hexanoyl-ACP (n-C6:0ACP) + NAD+  (cytosol)
   Genes: SSJG_RS15755

104. 3-oxoacyl-[acyl-carrier-protein] synthase (n-C8:0), EC 2.3.1.41
   H+ + Hexanoyl-ACP (n-C6:0ACP) + Malonyl-[acyl-carrier protein] → 3-Oxooctanoyl-[acyl-carrier protein] + acyl carrier protein + CO2  (cytosol)
   Genes: (SSJG_RS14850 and SSJG_RS14830) or SSJG_RS20365

105. 3-oxoacyl-[acyl-carrier-protein] reductase (n-C8:0), EC 1.1.1.100
   3-Oxooctanoyl-[acyl-carrier protein] + H+ + NADPH ⇌ (R)-3-Hydroxyoctanoyl-[acyl-carrier protein] + NADP+  (cytosol)
   Genes: SSJG_RS14840 or SSJG_RS09080

106. 3-hydroxyacyl-[acyl-carrier-protein] dehydratase (n-C8:0), EC 4.2.1.59
   (R)-3-Hydroxyoctanoyl-[acyl-carrier protein] → H2O + trans-Oct-2-enoyl-[acyl-carrier protein]  (cytosol)

107. enoyl-[acyl-carrier-protein] reductase (NADH) (n-C8:0), EC 1.3.1.9
   H+ + NADH + trans-Oct-2-enoyl-[acyl-carrier protein] → NAD+ + Octanoyl-ACP (n-C8:0ACP)  (cytosol)
   Genes: SSJG_RS15755

108. 3-oxoacyl-[acyl-carrier-protein] synthase (n-C10:0), EC 2.3.1.41
   H+ + Malonyl-[acyl-carrier protein] + Octanoyl-ACP (n-C8:0ACP) → 3-Oxodecanoyl-[acyl-carrier protein] + acyl carrier protein + CO2  (cytosol)
   Genes: (SSJG_RS14850 and SSJG_RS14830) or SSJG_RS20365

109. 3-oxoacyl-[acyl-carrier-protein] reductase (n-C10:0), EC 1.1.1.100
   3-Oxodecanoyl-[acyl-carrier protein] + H+ + NADPH ⇌ (R)-3-Hydroxydecanoyl-[acyl-carrier protein] + NADP+  (cytosol)
   Genes: SSJG_RS14840 or SSJG_RS09080

110. 3-hydroxyacyl-[acyl-carrier-protein] dehydratase (n-C10:0), EC 4.2.1.59
   (R)-3-Hydroxydecanoyl-[acyl-carrier protein] → H2O + trans-Dec-2-enoyl-[acyl-carrier protein]  (cytosol)

111. enoyl-[acyl-carrier-protein] reductase (NADH) (n-C10:0), EC 1.3.1.9
   H+ + NADH + trans-Dec-2-enoyl-[acyl-carrier protein] → Decanoyl-ACP (n-C10:0ACP) + NAD+  (cytosol)
   Genes: SSJG_RS15755

112. 3-oxoacyl-[acyl-carrier-protein] synthase (n-C12:0), EC 2.3.1.41
   Decanoyl-ACP (n-C10:0ACP) + H+ + Malonyl-[acyl-carrier protein] → 3-Oxododecanoyl-[acyl-carrier protein] + acyl carrier protein + CO2  (cytosol)
   Genes: (SSJG_RS14850 and SSJG_RS14830) or SSJG_RS20365

113. 3-oxoacyl-[acyl-carrier-protein] reductase (n-C12:0), EC 1.1.1.100
   3-Oxododecanoyl-[acyl-carrier protein] + H+ + NADPH ⇌ (R)-3-Hydroxydodecanoyl-[acyl-carrier protein] + NADP+  (cytosol)
   Genes: SSJG_RS09080 or SSJG_RS14840

114. 3-hydroxyacyl-[acyl-carrier-protein] dehydratase (n-C12:0), EC 4.2.1.59
   (R)-3-Hydroxydodecanoyl-[acyl-carrier protein] → H2O + trans-Dodec-2-enoyl-[acyl-carrier protein]  (cytosol)

115. enoyl-[acyl-carrier-protein] reductase (NADH) (n-C12:0), EC 1.3.1.9
   H+ + NADH + trans-Dodec-2-enoyl-[acyl-carrier protein] → Dodecanoyl-ACP (n-C12:0ACP) + NAD+  (cytosol)
   Genes: SSJG_RS15755

116. 3-oxoacyl-[acyl-carrier-protein] synthase (n-C14:0), EC 2.3.1.41
   Dodecanoyl-ACP (n-C12:0ACP) + H+ + Malonyl-[acyl-carrier protein] → 3-Oxotetradecanoyl-[acyl-carrier protein] + acyl carrier protein + CO2  (cytosol)
   Genes: (SSJG_RS14830 and SSJG_RS14850) or SSJG_RS20365

117. 3-oxoacyl-[acyl-carrier-protein] reductase (n-C14:0), EC 1.1.1.100
   3-Oxotetradecanoyl-[acyl-carrier protein] + H+ + NADPH ⇌ (R)-3-Hydroxytetradecanoyl-[acyl-carrier protein] + NADP+  (cytosol)
   Genes: SSJG_RS14840 or SSJG_RS09080

118. 3-hydroxyacyl-[acyl-carrier-protein] dehydratase (n-C14:0), EC 4.2.1.59
   (R)-3-Hydroxytetradecanoyl-[acyl-carrier protein] → H2O + trans-Tetradec-2-enoyl-[acyl-carrier protein]  (cytosol)

119. enoyl-[acyl-carrier-protein] reductase (NADH) (n-C14:0), EC 1.3.1.9
   H+ + NADH + trans-Tetradec-2-enoyl-[acyl-carrier protein] → Myristoyl-ACP (n-C14:0ACP) + NAD+  (cytosol)
   Genes: SSJG_RS15755

120. 3-oxoacyl-[acyl-carrier-protein] synthase (n-C16:0), EC 2.3.1.41
   H+ + Malonyl-[acyl-carrier protein] + Myristoyl-ACP (n-C14:0ACP) → 3-Oxohexadecanoyl-[acyl-carrier protein] + acyl carrier protein + CO2  (cytosol)
   Genes: (SSJG_RS14850 and SSJG_RS14830) or SSJG_RS20365

121. 3-oxoacyl-[acyl-carrier-protein] reductase (n-C16:0), EC 1.1.1.100
   3-Oxohexadecanoyl-[acyl-carrier protein] + H+ + NADPH ⇌ R-3-hydroxypalmitoyl-[acyl-carrier protein] + NADP+  (cytosol)
   Genes: SSJG_RS14840 or SSJG_RS09080

122. 3-hydroxyacyl-[acyl-carrier-protein] dehydratase (n-C16:0), EC 4.2.1.59
   R-3-hydroxypalmitoyl-[acyl-carrier protein] → H2O + trans-Hexadec-2-enoyl-[acyl-carrier protein]  (cytosol)

123. enoyl-[acyl-carrier-protein] reductase (NADH) (n-C16:0), EC 1.3.1.9
   H+ + NADH + trans-Hexadec-2-enoyl-[acyl-carrier protein] → NAD+ + Palmitoyl-ACP (n-C16:0ACP)  (cytosol)
   Genes: SSJG_RS15755

124. 3-oxoacyl-[acyl-carrier-protein] synthase (n-C18:0), EC 2.3.1.41
   H+ + Malonyl-[acyl-carrier protein] + Palmitoyl-ACP (n-C16:0ACP) → 3-Oxooctadecanoyl-[acyl-carrier protein] + acyl carrier protein + CO2  (cytosol)
   Genes: SSJG_RS14850 and SSJG_RS14830

125. 3-oxoacyl-[acyl-carrier-protein] reductase (n-C18:0), EC 1.1.1.100
   3-Oxooctadecanoyl-[acyl-carrier protein] + H+ + NADPH ⇌ (R)-3-Hydroxyoctadecanoyl-[acyl-carrier protein] + NADP+  (cytosol)
   Genes: SSJG_RS09080 or SSJG_RS14840

126. 3-hydroxyacyl-[acyl-carrier-protein] dehydratase (n-C18:0), EC 4.2.1.59
   (R)-3-Hydroxyoctadecanoyl-[acyl-carrier protein] → H2O + trans-octadec-2-enoyl-[acyl-carrier protein]  (cytosol)

127. enoyl-[acyl-carrier-protein] reductase (NADH) (n-C18:0), EC 1.3.1.9
   H+ + NADH + trans-octadec-2-enoyl-[acyl-carrier protein] → NAD+ + Octadecanoyl-ACP (n-C18:0ACP)  (cytosol)
   Genes: SSJG_RS15755

Subsystem: Fatty acid synthesis